bin20.mdl (vicru93/Community-scale-metabolic-modelling-in-AD): Amino sugar and nucleotide sugar metabolism
Organism: an organism or community that the file does not name
5 reactions and 5 genes.
The model file names no subsystems; reactions are grouped by the subsystem or pathway that their identifiers have in BiGG, VMH, KEGG or MetaCyc, so a group may be only a fragment of its pathway.

1. UDP-N-acetylmuramate:NADP+ oxidoreductase (rxn02285_c0), EC 1.3.1.98, 1.1.1.158
   NADP + UDP-MurNAc ⇌ NADPH + H+ + UDP-N-acetylglucosamine enolpyruvate  (cytosol)
   Genes: (bin20.fa_assembly.RAST.CDS.533_mRNA and bin20.fa_assembly.RAST.CDS.533) or bin20.fa_assembly.RAST.CDS.533

2. D-Glucosamine 1-phosphate 1,6-phosphomutase (rxn01485_c0), EC 5.4.2.10
   D-Glucosamine phosphate → D-Glucosamine1-phosphate  (cytosol)

3. Acetyl-CoA:D-glucosamine-1-phosphate N-acetyltransferase (rxn03638_c0), EC 2.3.1.157
   Acetyl-CoA + D-Glucosamine1-phosphate → CoA + H+ + N-Acetyl-D-glucosamine1-phosphate  (cytosol)
   Genes: bin20.fa_assembly.RAST.CDS.502

4. UTP:N-acetyl-alpha-D-glucosamine-1-phosphate uridylyltransferase (rxn00293_c0), EC 2.7.7.23
   UTP + N-Acetyl-D-glucosamine1-phosphate → PPi + UDP-N-acetylglucosamine  (cytosol)
   Genes: bin20.fa_assembly.RAST.CDS.502

5. Phosphoenolpyruvate:UDP-N-acetyl-D-glucosamine 1-carboxyvinyl-transferase (rxn00461_c0), EC 2.5.1.7
   UDP-N-acetylglucosamine + Phosphoenolpyruvate → Phosphate + UDP-N-acetylglucosamine enolpyruvate  (cytosol)
   Genes: bin20.fa_assembly.RAST.CDS.561_mRNA and bin20.fa_assembly.RAST.CDS.561